Leifsonia xyli subsp. xyli str. CTCB07 SEED model (ModelSEED/ProjectNotebooks): Formaldehyde assimilation: Ribulose monophosphate pathway
Organism: Leifsonia xyli subsp. xyli str. CTCB07
6 reactions and 6 genes.

1. beta-D-Glucose 6-phosphate ketol-isomerase (rxn02380), EC 5.3.1.9
   beta-D-Glucose 6-phosphate <-> D-fructose-6-phosphate  (cytosol)
   Genes: peg.552

2. D-Glucose-6-phosphate ketol-isomerase (rxn00558), EC 5.3.1.9
   D-glucose-6-phosphate <-> D-fructose-6-phosphate  (cytosol)
   Genes: peg.552

3. L-Glutamine:D-fructose-6-phosphate aminotransferase (hexose (rxn00555), EC 2.6.1.16
   L-Glutamine + D-fructose-6-phosphate <-> L-Glutamate + D-Glucosamine phosphate  (cytosol)
   Genes: peg.1604

4. D-Glucose-6-phosphate:NADP+ 1-oxoreductase (rxn00604), EC 1.1.1.49
   NADP + D-glucose-6-phosphate <-> NADPH + H+ + 6-phospho-D-glucono-1-5-lactone  (cytosol)
   Genes: peg.551

5. 6-Phospho-D-gluconate:NADP+ 2-oxidoreductase (decarboxylating) (rxn01115), EC 1.1.1.44
   NADP + 6-Phospho-D-gluconate -> NADPH + CO2 + D-Ribulose5-phosphate  (cytosol)
   Genes: peg.1138 or peg.946

6. D-Fructose-1,6-bisphosphate D-glyceraldehyde-3-phosphate-lyase (rxn00786), EC 4.1.2.13
   D-fructose-1,6-bisphosphate <-> Glycerone-phosphate + Glyceraldehyde3-phosphate  (cytosol)
   Genes: peg.1064